Pyrimidine metabolism in Lachnoclostridium phytofermentans 2 (metagenomic species pangenome msp_0115c)
Subsystem of Gut microbiome atlas model msp_0115c, a genome-scale metabolic model of Lachnoclostridium phytofermentans 2 (metagenomic species pangenome msp_0115c). It holds 54 reactions.
The model file names no subsystems; reactions are grouped by the subsystem or pathway that their identifiers have in BiGG, VMH, KEGG or MetaCyc, so a group may be only a fragment of its pathway.

- H2O + CMP ⇌ ribose-5-phosphate + Cytosine in the cytosol. Cytidine-5'-monophosphate phosphoribo(deoxyribo)hydrolase (EC 3.2.2.10), no gene assigned.
- Uracil + ribose-5-phosphate → H2O + Pseudouridine 5'-phosphate in the cytosol. Uracil hydro-lyase (adding D-ribose 5-phosphate) (EC 4.2.1.70), no gene assigned.
- H2O + H+ + Cytosine → NH3 + Uracil in the cytosol. Cytosine aminohydrolase (EC 3.5.4.1), no gene assigned.
- Uracil + PRPP → PPi + UMP in the cytosol. UMP:pyrophosphate phosphoribosyltransferase (EC 2.4.2.9), no gene assigned.
- ATP + UMP ⇌ ADP + UDP in the cytosol. ATP:nucleoside-phosphate phosphotransferase (EC 2.7.4.4, 2.7.4.14, 2.7.4.22, 2.7.4.-), no gene assigned.
- H2O + UMP → Phosphate + H+ + Uridine in the cytosol. Uridine 5'-monophosphate phosphohydrolase (EC 3.1.3.5, 3.1.3.5), no gene assigned.
- ATP + Uridine → ADP + UMP in the cytosol. ATP:uridine 5'-phosphotransferase (EC 2.7.1.48), no gene assigned.
- H+ + Orotidylic acid ⇌ CO2 + UMP in the cytosol. Orotidine-5'-phosphate carboxy-lyase (EC 4.1.1.23), no gene assigned.
- UTP + Uridine → UDP + UMP in the cytosol. UTP:uridine 5'-phosphotransferase (EC 2.7.1.48), no gene assigned.
- GTP + Uridine → GDP + UMP in the cytosol. GTP:uridine 5'-phosphotransferase (EC 2.7.1.48), no gene assigned.
- ITP + Uridine → IDP + UMP in the cytosol. ITP:uridine 5'-phosphotransferase (EC 2.7.1.48), no gene assigned.
- Phosphate + H+ + Uridine ⇌ Uracil + Ribose 1-phosphate in the cytosol. Uridine:orthophosphate ribosyltransferase (EC 2.4.2.2, 2.4.2.3), no gene assigned.
- Phosphate + H+ + Deoxyuridine ⇌ Uracil + deoxyribose-1-phosphate in the cytosol. deoxyuridine:orthophosphate 2-deoxy-D-ribosyltransferase (EC 2.4.2.1, 2.4.2.4, 2.4.2.23, 2.4.2.2), no gene assigned.
- Phosphate + H+ + Thymidine ⇌ Thymine + deoxyribose-1-phosphate in the cytosol. Thymidine:orthophosphate deoxyribosyltransferase (EC 2.4.2.4), no gene assigned.
- Phosphate + H+ + Cytidine ⇌ Cytosine + Ribose 1-phosphate in the cytosol. Cytidine:orthophosphate alpha-D-ribosyltransferase (EC 2.4.2.2), no gene assigned.
- dGTP + Uridine → UMP + dGDP in the cytosol. dGTP:uridine 5'-phosphotransferase (EC 2.7.1.48), no gene assigned.
- Uridine + dUTP → UMP + dUDP in the cytosol. dUTP:uridine 5'-phosphotransferase (EC 2.7.1.48), no gene assigned.
- ATP + dUMP ⇌ ADP + dUDP in the cytosol. ATP:dTMP phosphotransferase (EC 2.7.4.4, 2.7.4.9), no gene assigned.
- H2O + CMP → Phosphate + H+ + Cytidine in the cytosol. Cytidine-5'-monophosphate phosphohydrolase (EC 3.1.3.5, 3.1.3.5), no gene assigned.
- ATP + Cytidine → ADP + CMP in the cytosol. ATP:cytidine 5'-phosphotransferase (EC 2.7.1.48), no gene assigned.
- UTP + Cytidine → UDP + CMP in the cytosol. UTP:cytidine 5'-phosphotransferase (EC 2.7.1.48), no gene assigned.
- GTP + Cytidine → GDP + CMP in the cytosol. GTP:cytidine 5'-phosphotransferase (EC 2.7.1.48), no gene assigned.
- ITP + Cytidine → CMP + IDP in the cytosol. ITP:cytidine 5'-phosphotransferase (EC 2.7.1.48), no gene assigned.
- H2O + H+ + Cytidine → NH3 + Uridine in the cytosol. Cytidine aminohydrolase (EC 3.5.4.5), no gene assigned.
- dGTP + Cytidine → CMP + dGDP in the cytosol. dGTP:cytidine 5'-phosphotransferase (EC 2.7.1.48), no gene assigned.
- dUTP + Cytidine → CMP + dUDP in the cytosol. dUTP:cytidine 5'-phosphotransferase (EC 2.7.1.48), no gene assigned.
- ATP + CMP ⇌ ADP + CDP in the cytosol. ATP:CMP phosphotransferase (EC 2.7.4.14), no gene assigned.
- H2O + 2 ATP + L-Glutamine + H2CO3 → 2 ADP + Phosphate + L-Glutamate + H+ + Carbamoylphosphate in the cytosol. Carbon-dioxide:L-glutamine amido-ligase (ADP-forming, (EC 6.3.5.5), no gene assigned.
- L-Aspartate + Carbamoylphosphate → Phosphate + 2 H+ + N-Carbamoyl-L-aspartate in the cytosol. Carbamoyl-phosphate:L-aspartate carbamoyltransferase (EC 2.1.3.2), no gene assigned.
- H2O + S-Dihydroorotate ⇌ H+ + N-Carbamoyl-L-aspartate in the cytosol. (S)-Dihydroorotate amidohydrolase (EC 3.5.2.3), no gene assigned.
- H2O + UppppU → UTP + UMP in the cytosol. P1,P4-Bis(5'-nucleosyl)-tetraphosphate nucleotidohydrolase (EC 3.6.1.17), no gene assigned.
- ATP + NH3 + UTP ⇌ ADP + Phosphate + CTP + 2 H+ in the cytosol. UTP:ammonia ligase(ADP-forming) (EC 6.3.4.2), no gene assigned.
- H2O + CTP + H+ → NH3 + UTP in the cytosol. CTP aminohydrolase (EC 3.5.4.13), no gene assigned.
- H2O + ATP + L-Glutamine + UTP → ADP + Phosphate + L-Glutamate + CTP + 2 H+ in the cytosol. UTP:ammonia ligase(ADP-forming) (EC 6.3.4.2), no gene assigned.
- UTP + trdrd → H2O + dUTP + trdox in the cytosol. Ribonucleotide reductase: UTP (EC 1.17.4.2), no gene assigned.
- H2O + dUTP → PPi + dUMP in the cytosol. dUTP nucleotidohydrolase (EC 3.6.1.19, 3.6.1.23), no gene assigned.
- H2O + dUMP → Phosphate + H+ + Deoxyuridine in the cytosol. 5'-nucleotidase (dUMP) (EC 3.1.3.5, 3.1.3.5), no gene assigned.
- ATP + Deoxyuridine → ADP + dUMP in the cytosol. ATP:deoxyuridine 5'-phosphotransferase (EC 2.7.1.21), no gene assigned.
- H2O + H+ + 5-Methylcytosine → NH3 + Thymine in the cytosol. 5-Methylcytosine aminohydrolase (EC 3.5.4.1), no gene assigned.
- NADH + H+ + Orotate → NAD + S-Dihydroorotate in the cytosol. (S)-Dihydroorotate:(acceptor) oxidoreductase (EC 1.3.1.14, 1.3.99.11, 1.3.3.2), no gene assigned.
- PRPP + Orotate → PPi + Orotidylic acid in the cytosol. Orotidine-5'-phosphate:pyrophosphate phosphoribosyltransferase (EC 2.4.2.10), no gene assigned.
- ATP + dTMP ⇌ ADP + dTDP in the cytosol. ATP:dTMP phosphotransferase (EC 2.7.4.12, 2.7.4.9), no gene assigned.
- H2O + Hydrouracil → H+ + 3-Ureidopropanoate in the cytosol. 5,6-Dihydrouracil amidohydrolase (EC 3.5.2.2), no gene assigned.
- H2O + 2 H+ + 3-Ureidopropanoate → CO2 + NH3 + beta-Alanine in the cytosol. N-Carbamoyl-beta-alanine amidohydrolase (EC 3.5.1.6), no gene assigned.
- H2O + H+ + Deoxycytidine → NH3 + Deoxyuridine in the cytosol. Deoxycytidine aminohydrolase (EC 3.5.4.14, 3.5.4.5), no gene assigned.
- H2O + Dihydrothymine → H+ + 3-Ureidoisobutyrate in the cytosol. 5,6-Dihydrothymine amidohydrolase (EC 3.5.2.2), no gene assigned.
- H2O + 2 H+ + 3-Ureidoisobutyrate → CO2 + NH3 + 3-Aminoisobutanoate in the cytosol. 3-Ureidoisobutyrate amidohydrolase (EC 3.5.1.6), no gene assigned.
- ATP + Pseudouridine → ADP + Pseudouridine 5'-phosphate in the cytosol. ATP:pseudouridine 5'-phosphotransferase (EC 2.7.1.83), no gene assigned.
- H2O + 2',3'-Cyclic UMP → 3'-UMP in the cytosol. 2',3'-Cyclic UMP 3'-nucleotidohydrolase (EC 3.1.4.16), no gene assigned.
- H2O + 3'-UMP → Phosphate + H+ + Uridine in the cytosol. Uridine 3'-monophosphate phosphohydrolase (EC 3.1.3.6), no gene assigned.
- H2O + 2',3'-Cyclic CMP → 3'-CMP in the cytosol. 2',3'-Cyclic CMP 3'-nucleotidohydrolase (EC 3.1.4.16), no gene assigned.
- H2O + 3'-CMP → Phosphate + H+ + Cytidine in the cytosol. Cytidine 3'-phosphate phosphohydrolase (EC 3.1.3.6), no gene assigned.
- NADP + trdrd → NADPH + H+ + trdox in the cytosol. TRDR (EC 1.6.4.5, 1.8.1.9), no gene assigned.
- UDP + trdrd → H2O + dUDP + trdox in the cytosol. 2'-Deoxyuridine 5'-diphosphate:oxidized-thioredoxin (EC 1.17.4.1), no gene assigned.